One subsystem of blankName (saracardoso/Metabolic_Models), a genome-scale metabolic model of Homo sapiens: 74 reactions and 66 genes.

1. MAR00453, EC 1.1.1.1, 1.1.1.2, 1.1.1.21, 1.1.1.72
   glyceraldehyde + H+ + NADPH <-> glycerol + NADP+  (cytosol)
   Genes: AKR1B1 or AKR1A1 or ADH6 or ADH1A or ADH7 or ADH1B or ADH5 or AKR1B10 or ADH4 or ADH1C
   Evidence: PMID 11716357, 6753936, 6815419, 8916913, 9693960
   KEGG R01041; MetaNetX MNXR95711

2. MAR00456, EC 1.2.1.3
   glyceraldehyde + H2O + NAD+ -> glycerate + 2 H+ + NADH  (cytosol)
   Genes: ALDH3A2 or ALDH2 or ALDH1B1 or ALDH9A1 or ALDH7A1
   Evidence: PMID 12705826, 170276, 6189823, 6285247, 8155713
   KEGG R01752; MetaNetX MNXR100310 Closed in the default model.

3. MAR00458, EC 1.1.1.1, 1.1.1.2, 1.1.1.21, 1.1.1.72
   glycerol + NADP+ -> glyceraldehyde + H+ + NADPH  (mitochondria)
   Genes: AKR1B1 or AKR1A1 or ADH6 or ADH1A or ADH7 or ADH1B or ADH5 or AKR1B10 or ADH4 or ADH1C
   Evidence: PMID 11716357, 6753936, 6815419, 8916913, 9693960
   KEGG R01041; MetaNetX MNXR95711

4. MAR00459, EC 1.2.1.3
   glyceraldehyde + H2O + NAD+ -> glycerate + 2 H+ + NADH  (mitochondria)
   Genes: ALDH3A2 or ALDH2 or ALDH1B1 or ALDH9A1 or ALDH7A1
   Evidence: PMID 12705826, 170276, 6189823, 6285247, 8155713
   KEGG R01752; MetaNetX MNXR100310

5. MAR00486, EC 2.3.1.15
   lauroyl-CoA + sn-glycerol-3-phosphate -> 1-acylglycerol-3P-laur + CoA  (cytosol)
   Genes: GPAM or GPAT3 or GPAT4 or GPAT2
   Evidence: PMID 12573444, 17170135, 17389595 Closed in the default model.

6. MAR00487, EC 2.3.1.15
   sn-glycerol-3-phosphate + tridecanoyl-CoA -> 1-acylglycerol-3P-tridec + CoA  (cytosol)
   Genes: GPAM or GPAT3 or GPAT4 or GPAT2
   Evidence: PMID 12573444, 17170135, 17389595 Closed in the default model.

7. MAR00488, EC 2.3.1.15
   myristoyl-CoA + sn-glycerol-3-phosphate -> 1-acylglycerol-3P-myrist + CoA  (cytosol)
   Genes: GPAM or GPAT3 or GPAT4 or GPAT2
   Evidence: PMID 12573444, 17170135, 17389595 Closed in the default model.

8. MAR00489, EC 2.3.1.15
   (9E)-tetradecenoyl-CoA + sn-glycerol-3-phosphate -> 1-acylglycerol-3P-9-tetrade + CoA  (cytosol)
   Genes: GPAM or GPAT3 or GPAT4 or GPAT2
   Evidence: PMID 12573444, 17170135, 17389595 Closed in the default model.

9. MAR00490, EC 2.3.1.15
   (7Z)-tetradecenoyl-CoA + sn-glycerol-3-phosphate -> 1-acylglycerol-3P-7-tetrade + CoA  (cytosol)
   Genes: GPAM or GPAT3 or GPAT4 or GPAT2
   Evidence: PMID 12573444, 17170135, 17389595 Closed in the default model.

10. MAR00491, EC 2.3.1.15
   5-tetradecenoyl-CoA + sn-glycerol-3-phosphate -> 1-acylglycerol-3P-5-tetrade + CoA  (cytosol)
   Genes: GPAM or GPAT3 or GPAT4 or GPAT2
   Evidence: PMID 12573444, 17170135, 17389595 Closed in the default model.

11. MAR00492, EC 2.3.1.15
   pentadecanoyl-CoA + sn-glycerol-3-phosphate -> 1-acylglycerol-3P-pentade + CoA  (cytosol)
   Genes: GPAM or GPAT3 or GPAT4 or GPAT2
   Evidence: PMID 12573444, 17170135, 17389595 Closed in the default model.

12. MAR00493, EC 2.3.1.15
   palmitoyl-CoA + sn-glycerol-3-phosphate -> 1-acylglycerol-3P-palm + CoA  (cytosol)
   Genes: GPAM or GPAT3 or GPAT4 or GPAT2
   Evidence: PMID 12573444, 17170135, 17389595 Closed in the default model.

13. MAR00494, EC 2.3.1.15
   palmitoleoyl-CoA + sn-glycerol-3-phosphate -> 1-acylglycerol-3P-palmn + CoA  (cytosol)
   Genes: GPAM or GPAT3 or GPAT4 or GPAT2
   Evidence: PMID 12573444, 17170135, 17389595 Closed in the default model.

14. MAR00495, EC 2.3.1.15
   7-hexadecenoyl-CoA + sn-glycerol-3-phosphate -> 1-acylglycerol-3P-7-hexade + CoA  (cytosol)
   Genes: GPAM or GPAT3 or GPAT4 or GPAT2
   Evidence: PMID 12573444, 17170135, 17389595 Closed in the default model.

15. MAR00496, EC 2.3.1.15
   heptadecanoyl-CoA + sn-glycerol-3-phosphate -> 1-acylglycerol-3P-heptade + CoA  (cytosol)
   Genes: GPAM or GPAT3 or GPAT4 or GPAT2
   Evidence: PMID 12573444, 17170135, 17389595 Closed in the default model.

16. MAR00497, EC 2.3.1.15
   (10Z)-heptadecenoyl-CoA + sn-glycerol-3-phosphate -> 1-acylglycerol-3P-10-heptade + CoA  (cytosol)
   Genes: GPAM or GPAT3 or GPAT4 or GPAT2
   Evidence: PMID 12573444, 17170135, 17389595 Closed in the default model.

17. MAR00498, EC 2.3.1.15
   9-heptadecenoyl-CoA + sn-glycerol-3-phosphate -> 1-acylglycerol-3P-9-heptade + CoA  (cytosol)
   Genes: GPAM or GPAT3 or GPAT4 or GPAT2
   Evidence: PMID 12573444, 17170135, 17389595 Closed in the default model.

18. MAR00499, EC 2.3.1.15
   sn-glycerol-3-phosphate + stearoyl-CoA -> 1-acylglycerol-3P-stea + CoA  (cytosol)
   Genes: GPAM or GPAT3 or GPAT4 or GPAT2
   Evidence: PMID 12573444, 17170135, 17389595 Closed in the default model.

19. MAR00500, EC 2.3.1.15
   (13Z)-octadecenoyl-CoA + sn-glycerol-3-phosphate -> 1-acylglycerol-3P-13-octade + CoA  (cytosol)
   Genes: GPAM or GPAT3 or GPAT4 or GPAT2
   Evidence: PMID 12573444, 17170135, 17389595 Closed in the default model.

20. MAR00501, EC 2.3.1.15
   cis-vaccenoyl-CoA + sn-glycerol-3-phosphate -> 1-acylglycerol-3P-cis-vac + CoA  (cytosol)
   Genes: GPAM or GPAT3 or GPAT4 or GPAT2
   Evidence: PMID 12573444, 17170135, 17389595 Closed in the default model.

21. MAR00502, EC 2.3.1.15
   oleoyl-CoA + sn-glycerol-3-phosphate -> 1-acylglycerol-3P-ol + CoA  (cytosol)
   Genes: GPAM or GPAT3 or GPAT4 or GPAT2
   Evidence: PMID 12573444, 17170135, 17389595 Closed in the default model.

22. MAR00503, EC 2.3.1.15
   (9E)-octadecenoyl-CoA + sn-glycerol-3-phosphate -> 1-acylglycerol-3P-9-octade + CoA  (cytosol)
   Genes: GPAM or GPAT3 or GPAT4 or GPAT2
   Evidence: PMID 12573444, 17170135, 17389595 Closed in the default model.

23. MAR00504, EC 2.3.1.15
   (7Z)-octadecenoyl-CoA + sn-glycerol-3-phosphate -> 1-acylglycerol-3P-7-octade + CoA  (cytosol)
   Genes: GPAM or GPAT3 or GPAT4 or GPAT2
   Evidence: PMID 12573444, 17170135, 17389595 Closed in the default model.

24. MAR00505, EC 2.3.1.15
   (6Z,9Z)-octadecadienoyl-CoA + sn-glycerol-3-phosphate -> 1-acylglycerol-3P-6,9-octa + CoA  (cytosol)
   Genes: GPAM or GPAT3 or GPAT4 or GPAT2
   Evidence: PMID 12573444, 17170135, 17389595 Closed in the default model.

25. MAR00506, EC 2.3.1.15
   nonadecanoyl-CoA + sn-glycerol-3-phosphate -> 1-acylglycerol-3P-nanode + CoA  (cytosol)
   Genes: GPAM or GPAT3 or GPAT4 or GPAT2 Closed in the default model.

26. MAR00507, EC 2.3.1.15
   eicosanoyl-CoA + sn-glycerol-3-phosphate -> 1-acylglycerol-3P-eico + CoA  (cytosol)
   Genes: GPAM or GPAT3 or GPAT4 or GPAT2
   Evidence: PMID 12573444, 17170135, 17389595 Closed in the default model.

27. MAR00508, EC 2.3.1.15
   (13Z)-eicosenoyl-CoA + sn-glycerol-3-phosphate -> 1-acylglycerol-3P-13-eicose + CoA  (cytosol)
   Genes: GPAM or GPAT3 or GPAT4 or GPAT2
   Evidence: PMID 12573444, 17170135, 17389595 Closed in the default model.

28. MAR00509, EC 2.3.1.15
   (11Z)-eicosenoyl-CoA + sn-glycerol-3-phosphate -> 1-acylglycerol-3P-11-eico + CoA  (cytosol)
   Genes: GPAM or GPAT3 or GPAT4 or GPAT2
   Evidence: PMID 12573444, 17170135, 17389595 Closed in the default model.

29. MAR00510, EC 2.3.1.15
   9-eicosenoyl-CoA + sn-glycerol-3-phosphate -> 1-acylglycerol-3P-9-eicose + CoA  (cytosol)
   Genes: GPAM or GPAT3 or GPAT4 or GPAT2
   Evidence: PMID 12573444, 17170135, 17389595 Closed in the default model.

30. MAR00511, EC 2.3.1.15
   (8Z,11Z)-eicosadienoyl-CoA + sn-glycerol-3-phosphate -> 1-acylglycerol-3P-8,11-eico + CoA  (cytosol)
   Genes: GPAM or GPAT3 or GPAT4 or GPAT2
   Evidence: PMID 12573444, 17170135, 17389595 Closed in the default model.

31. MAR00512, EC 2.3.1.15
   (5Z,8Z,11Z)-eicosatrienoyl-CoA + sn-glycerol-3-phosphate -> 1-acylglycerol-3P-5,8,11-eico + CoA  (cytosol)
   Genes: GPAM or GPAT3 or GPAT4 or GPAT2
   Evidence: PMID 12573444, 17170135, 17389595 Closed in the default model.

32. MAR00513, EC 2.3.1.15
   heneicosanoyl-CoA + sn-glycerol-3-phosphate -> 1-acylglycerol-3P-heneico + CoA  (cytosol)
   Genes: GPAM or GPAT3 or GPAT4 or GPAT2 Closed in the default model.

33. MAR00514, EC 2.3.1.15
   docosanoyl-CoA + sn-glycerol-3-phosphate -> 1-acylglycerol-3P-docosa + CoA  (cytosol)
   Genes: GPAM or GPAT3 or GPAT4 or GPAT2
   Evidence: PMID 12573444, 17170135, 17389595 Closed in the default model.

34. MAR00515, EC 2.3.1.15
   (13Z)-docosenoyl-CoA + sn-glycerol-3-phosphate -> 1-acylglycerol-3P-13-docose + CoA  (cytosol)
   Genes: GPAM or GPAT3 or GPAT4 or GPAT2
   Evidence: PMID 12573444, 17170135, 17389595 Closed in the default model.

35. MAR00516, EC 2.3.1.15
   (11Z)-docosenoyl-CoA + sn-glycerol-3-phosphate -> 1-acylglycerol-3P-11-docose + CoA  (cytosol)
   Genes: GPAM or GPAT3 or GPAT4 or GPAT2
   Evidence: PMID 12573444, 17170135, 17389595 Closed in the default model.

36. MAR00517, EC 2.3.1.15
   sn-glycerol-3-phosphate + tricosanoyl-CoA -> 1-acylglycerol-3P-trico + CoA  (cytosol)
   Genes: GPAM or GPAT3 or GPAT4 or GPAT2
   Evidence: PMID 12573444, 17170135, 17389595 Closed in the default model.

37. MAR00518, EC 2.3.1.15
   sn-glycerol-3-phosphate + tetracosanoyl-CoA -> 1-acylglycerol-3P-tetraco + CoA  (cytosol)
   Genes: GPAM or GPAT3 or GPAT4 or GPAT2
   Evidence: PMID 12573444, 17170135, 17389595 Closed in the default model.

38. MAR00519, EC 2.3.1.15
   (15Z)-tetracosenoyl-CoA + sn-glycerol-3-phosphate -> 1-acylglycerol-3P-15-tetra + CoA  (cytosol)
   Genes: GPAM or GPAT3 or GPAT4 or GPAT2
   Evidence: PMID 12573444, 17170135, 17389595 Closed in the default model.

39. MAR00520, EC 2.3.1.15
   hexacosanoyl-CoA + sn-glycerol-3-phosphate -> 1-acylglycerol-3P-hexacosa + CoA  (cytosol)
   Genes: GPAM or GPAT3 or GPAT4 or GPAT2
   Evidence: PMID 12573444, 17170135, 17389595 Closed in the default model.

40. MAR00521, EC 2.3.1.15
   hexacosenoyl-CoA + sn-glycerol-3-phosphate -> 1-acylglycerol-3P-hexecose + CoA  (cytosol)
   Genes: GPAM or GPAT3 or GPAT4 or GPAT2
   Evidence: PMID 12573444, 17170135, 17389595 Closed in the default model.

41. MAR00522, EC 2.3.1.15
   linolenoyl-CoA + sn-glycerol-3-phosphate -> 1-acylglycerol-3P-linolen + CoA  (cytosol)
   Genes: GPAM or GPAT3 or GPAT4 or GPAT2
   Evidence: PMID 12573444, 17170135, 17389595 Closed in the default model.

42. MAR00523, EC 2.3.1.15
   (6Z,9Z,12Z,15Z)-octadecatetraenoyl-CoA + sn-glycerol-3-phosphate -> 1-acylglycerol-3P-6,9,12,15-octa + CoA  (cytosol)
   Genes: GPAM or GPAT3 or GPAT4 or GPAT2
   Evidence: PMID 12573444, 17170135, 17389595 Closed in the default model.

43. MAR00524, EC 2.3.1.15
   (8Z,11Z,14Z,17Z)-eicosatetraenoyl-CoA + sn-glycerol-3-phosphate -> 1-acylglycerol-3P-8,11,14,17-eico + CoA  (cytosol)
   Genes: GPAM or GPAT3 or GPAT4 or GPAT2
   Evidence: PMID 12573444, 17170135, 17389595 Closed in the default model.

44. MAR00525, EC 2.3.1.15
   (5Z,8Z,11Z,14Z,17Z)-eicosapentaenoyl-CoA + sn-glycerol-3-phosphate -> 1-acylglycerol-3P-5,8,11,14,17-eico + CoA  (cytosol)
   Genes: GPAM or GPAT3 or GPAT4 or GPAT2
   Evidence: PMID 12573444, 17170135, 17389595 Closed in the default model.

45. MAR00526, EC 2.3.1.15
   (7Z,10Z,13Z,16Z,19Z)-docosapentaenoyl-CoA + sn-glycerol-3-phosphate -> 1-acylglycerol-3P-7,10,13,16,19-docosa + CoA  (cytosol)
   Genes: GPAM or GPAT3 or GPAT4 or GPAT2
   Evidence: PMID 12573444, 17170135, 17389595 Closed in the default model.

46. MAR00527, EC 2.3.1.15
   (9Z,12Z,15Z,18Z,21Z)-tetracosapentaenoyl-CoA + sn-glycerol-3-phosphate -> 1-acylglycerol-3P-9,12,15,18,21-tetra + CoA  (cytosol)
   Genes: GPAM or GPAT3 or GPAT4 or GPAT2
   Evidence: PMID 12573444, 17170135, 17389595 Closed in the default model.

47. MAR00528, EC 2.3.1.15
   (6Z,9Z,12Z,15Z,18Z,21Z)-tetracosahexaenoyl-CoA + sn-glycerol-3-phosphate -> 1-acylglycerol-3P-6,9,12,15,18,21-tetra + CoA  (cytosol)
   Genes: GPAM or GPAT3 or GPAT4 or GPAT2
   Evidence: PMID 12573444, 17170135, 17389595 Closed in the default model.

48. MAR00529, EC 2.3.1.15
   (4Z,7Z,10Z,13Z,16Z,19Z)-docosahexaenoyl-CoA + sn-glycerol-3-phosphate -> 1-acylglycerol-3P-4,7,10,13,16,19-doco + CoA  (cytosol)
   Genes: GPAM or GPAT3 or GPAT4 or GPAT2
   Evidence: PMID 12573444, 17170135, 17389595 Closed in the default model.

49. MAR00530, EC 2.3.1.15
   (11Z,14Z,17Z)-eicosatrienoyl-CoA + sn-glycerol-3-phosphate -> 1-acylglycerol-3P-11,14,17-eico + CoA  (cytosol)
   Genes: GPAM or GPAT3 or GPAT4 or GPAT2
   Evidence: PMID 12573444, 17170135, 17389595 Closed in the default model.

50. MAR00531, EC 2.3.1.15
   13,16,19-docosatrienoyl-CoA + sn-glycerol-3-phosphate -> 1-acylglycerol-3P-13,16,19-doco + CoA  (cytosol)
   Genes: GPAM or GPAT3 or GPAT4 or GPAT2
   Evidence: PMID 12573444, 17170135, 17389595 Closed in the default model.

51. MAR00532, EC 2.3.1.15
   10,13,16,19-docosatetraenoyl-CoA + sn-glycerol-3-phosphate -> 1-acylglycerol-3P-10,13,16,19-doco + CoA  (cytosol)
   Genes: GPAM or GPAT3 or GPAT4 or GPAT2
   Evidence: PMID 12573444, 17170135, 17389595 Closed in the default model.

52. MAR00533, EC 2.3.1.15
   12,15,18,21-tetracosatetraenoyl-CoA + sn-glycerol-3-phosphate -> 1-acylglycerol-3P-12,15,18,21-tetra + CoA  (cytosol)
   Genes: GPAM or GPAT3 or GPAT4 or GPAT2
   Evidence: PMID 12573444, 17170135, 17389595 Closed in the default model.

53. MAR00534, EC 2.3.1.15
   linoleoyl-CoA + sn-glycerol-3-phosphate -> 1-acylglycerol-3P-lin + CoA  (cytosol)
   Genes: GPAM or GPAT3 or GPAT4 or GPAT2
   Evidence: PMID 12573444, 17170135, 17389595 Closed in the default model.

54. MAR00535, EC 2.3.1.15
   gamma-linolenoyl-CoA + sn-glycerol-3-phosphate -> 1-acylglycerol-3P-gamma-lin + CoA  (cytosol)
   Genes: GPAM or GPAT3 or GPAT4 or GPAT2
   Evidence: PMID 12573444, 17170135, 17389595 Closed in the default model.

55. MAR00536, EC 2.3.1.15
   dihomo-gamma-linolenoyl-CoA + sn-glycerol-3-phosphate -> 1-acylglycerol-3P-dihomo-gamma + CoA  (cytosol)
   Genes: GPAM or GPAT3 or GPAT4 or GPAT2
   Evidence: PMID 12573444, 17170135, 17389595 Closed in the default model.

56. MAR00537, EC 2.3.1.15
   arachidonyl-CoA + sn-glycerol-3-phosphate -> 1-acylglycerol-3P-arach + CoA  (cytosol)
   Genes: GPAM or GPAT3 or GPAT4 or GPAT2
   Evidence: PMID 12573444, 17170135, 17389595 Closed in the default model.

57. MAR00538, EC 2.3.1.15
   (7Z,10Z,13Z,16Z)-docosatetraenoyl-CoA + sn-glycerol-3-phosphate -> 1-acylglycerol-3P-7,10,13,16-docosa + CoA  (cytosol)
   Genes: GPAM or GPAT3 or GPAT4 or GPAT2
   Evidence: PMID 12573444, 17170135, 17389595 Closed in the default model.

58. MAR00539, EC 2.3.1.15
   (9Z,12Z,15Z,18Z)-tetracosatetraenoyl-CoA + sn-glycerol-3-phosphate -> 1-acylglycerol-3P-9,12,15,18-tetraco + CoA  (cytosol)
   Genes: GPAM or GPAT3 or GPAT4 or GPAT2
   Evidence: PMID 12573444, 17170135, 17389595 Closed in the default model.

59. MAR00540, EC 2.3.1.15
   (6Z,9Z,12Z,15Z,18Z)-tetracosapentaenoyl-CoA + sn-glycerol-3-phosphate -> 1-acylglycerol-3P-6,9,12,15,18-tetraco + CoA  (cytosol)
   Genes: GPAM or GPAT3 or GPAT4 or GPAT2
   Evidence: PMID 12573444, 17170135, 17389595 Closed in the default model.

60. MAR00541, EC 2.3.1.15
   (4Z,7Z,10Z,13Z,16Z)-docosapentaenoyl-CoA + sn-glycerol-3-phosphate -> 1-acylglycerol-3P-4,7,10,13,16-docosa + CoA  (cytosol)
   Genes: GPAM or GPAT3 or GPAT4 or GPAT2
   Evidence: PMID 12573444, 17170135, 17389595 Closed in the default model.

61. MAR00542, EC 2.3.1.15
   (11Z,14Z)-eicosadienoyl-CoA + sn-glycerol-3-phosphate -> 1-acylglycerol-3P-11,14-eicosa + CoA  (cytosol)
   Genes: GPAM or GPAT3 or GPAT4 or GPAT2
   Evidence: PMID 12573444, 17170135, 17389595 Closed in the default model.

62. MAR00543, EC 2.3.1.15
   (13Z,16Z)-docosadienoyl-CoA + sn-glycerol-3-phosphate -> 1-acylglycerol-3P-13,16-docosa + CoA  (cytosol)
   Genes: GPAM or GPAT3 or GPAT4 or GPAT2
   Evidence: PMID 12573444, 17170135, 17389595 Closed in the default model.

63. MAR00544, EC 2.3.1.15
   10,13,16-docosatrienoyl-CoA + sn-glycerol-3-phosphate -> 1-acylglycerol-3P-10,13,16-docosa + CoA  (cytosol)
   Genes: GPAM or GPAT3 or GPAT4 or GPAT2
   Evidence: PMID 12573444, 17170135, 17389595 Closed in the default model.

64. MAR00673, EC 2.7.1.94
   1-acylglycerol-LD-TG1 pool + ATP -> ADP + H+ + 1-acylglycerol-3P pool  (cytosol)
   Genes: AGK
   KEGG R02757; MetaNetX MNXR107708

65. MAR00588, EC 2.3.1.51
   1-acylglycerol-3P pool + acyl-CoA pool -> CoA + phosphatidate-LD-TAG pool  (cytosol)
   Genes: ABHD5 or AGPAT4 or MBOAT2 or AGPAT5 or AGPAT3 or AGPAT2 or MBOAT1 or LCLAT1 or AGPAT1
   Evidence: PMID 16620771
   KEGG R02241 Closed in the default model.

66. MAR00596, EC 3.1.3.4
   H2O + phosphatidate-LD-TAG pool -> 1,2-diacylglycerol-LD-TAG pool + Pi  (cytosol)
   Genes: PLPP1 or LPIN2 or PLPPR2 or PLPPR4 or PLPPR3 or LPIN3 or LPIN1 or PLPP2 or PLPP5 or PLPP3 or PLPP4
   Evidence: PMID 15258914, 8403799
   KEGG R02239 Closed in the default model.

67. MAR00674, EC 2.7.1.94
   1-acylglycerol-LD-PC pool + ATP -> ADP + H+ + 1-acylglycerol-3P pool  (cytosol)
   Genes: AGK
   KEGG R02757

68. MAR00675, EC 2.7.1.94
   1-acylglycerol-LD-PE pool + ATP -> ADP + H+ + 1-acylglycerol-3P pool  (cytosol)
   Genes: AGK
   KEGG R02757

69. MAR00676, EC 2.7.1.94
   1-acylglycerol-LD-PS pool + ATP -> ADP + H+ + 1-acylglycerol-3P pool  (cytosol)
   Genes: AGK
   KEGG R02757

70. MAR00677, EC 2.7.1.94
   1-acylglycerol-LD-PI pool + ATP -> ADP + H+ + 1-acylglycerol-3P pool  (cytosol)
   Genes: AGK
   KEGG R02757

71. MAR00678, EC 2.7.1.94
   1-acylglycerol-LD-SM pool + ATP -> ADP + H+ + 1-acylglycerol-3P pool  (cytosol)
   Genes: AGK
   KEGG R02757

72. MAR04296, EC 4.2.3.2
   ethanolamine-phosphate + H2O -> acetaldehyde + H+ + NH3 + Pi  (cytosol)
   Genes: ETNPPL
   Evidence: PMID 5498429
   Rhea 17890, 17889; KEGG R00748; MetaNetX MNXR105311 Closed in the default model.

73. MAR04390, EC 3.1.3.1
   DHAP + H2O <-> glycerone + Pi  (extracellular)
   Genes: ALPL or ALPP or ALPG or ALPI
   Evidence: PMID 1730777, 3042787
   KEGG R01010; MetaNetX MNXR95764

74. MAR05254, EC 3.1.1.4
   H2O + PC-LD pool -> 2-lysolecithin pool + H+ + fatty acid pool  (lysosome)
   Genes: PLA2G10 or PLA2G3 or PLA2G4C or PLA2G4A or PLA2G2D or PLA2G12A or PLA2G5 or PLA2G12B or PLA2G2F or PLA2G4D or PLB1 or PLA2G4F or JMJD7-PLA2G4B or PLA2G1B or PLAAT3 or PLA2G6 or PLA2G2C or PLA2G4E or PLA2G2A or PLA2G2E or PLA2G4B
   Evidence: PMID 11275266, 14744027, 7356635
   KEGG R01315 Closed in the default model.

Genes: AKR1B1, AKR1A1, ADH6, ADH1A, ADH7, ADH1B, ADH5, AKR1B10, ADH4, ADH1C, ALDH3A2, ALDH2, ALDH1B1, ALDH9A1, ALDH7A1, GPAM, GPAT3, GPAT4, GPAT2, ABHD5, AGPAT4, MBOAT2, AGPAT5, AGPAT3, AGPAT2, MBOAT1, LCLAT1, AGPAT1, PLPP1, LPIN2, PLPPR2, PLPPR4, PLPPR3, LPIN3, LPIN1, PLPP2, PLPP5, PLPP3, PLPP4, AGK, ETNPPL, ALPL, ALPP, ALPG, ALPI, PLA2G10, PLA2G3, PLA2G4C, PLA2G4A, PLA2G2D, PLA2G12A, PLA2G5, PLA2G12B, PLA2G2F, PLA2G4D, PLB1, PLA2G4F, JMJD7-PLA2G4B, PLA2G1B, PLAAT3, PLA2G6, PLA2G2C, PLA2G4E, PLA2G2A, PLA2G2E, PLA2G4B

Subsystem: Glycerolipid metabolism